Vitamin A metabolism in Escherichia coli KTE192
Subsystem of AGORA2 Escherichia coli KTE192, a genome-scale metabolic model of Escherichia coli KTE192, version 2.01. It holds 4 reactions and 13 genes.

1. Retinol Dehydrogenase (All-Trans) (RDH1), EC 1.1.1.1, 1.1.1.105
   NAD+ + All-trans-Retinol <=> H+ + NADH + All-trans-Retinal  (cytosol)
   Genes: A13U_RS16195 or A13U_RS13550 or WP_001314371.1 or A13U_RS02125 or WP_000737366.1 or WP_000234748.1 or A13U_RS12700 or A13U_RS17655 or A13U_RS20295

2. Retinol Isomerase (11-Cis) (RETI1), EC 5.2.1.7
   All-trans-Retinol <=> 11-cis-retinol  (cytosol)
   Genes: WP_001216325.1

3. Long-Chain-Alcohol O-Fatty-Acyltransferase (HMR_6671), EC 2.3.1.75, 2.3.1.76, 2.3.1.135
   Palmitoyl-CoA (n-C16:0CoA) + 11-cis-retinol <=> 11-Cis-Retinyl-Palmitate + CoA  (cytosol)
   Genes: WP_000086709.1 or WP_000584520.1 or A13U_RS08375

4. Acyl-CoA:retinol O-acyltransferase (RTNLAT)
   Acyl coenzyme A + All-trans-Retinol <=> Retinyl Ester + CoA + H+  (cytosol)
   Genes: WP_000584520.1 or WP_000086709.1 or A13U_RS08375

Genes: WP_000086709.1, WP_000584520.1, A13U_RS08375, A13U_RS16195, A13U_RS13550, WP_001314371.1, A13U_RS02125, WP_000737366.1, WP_000234748.1, A13U_RS12700, A13U_RS17655, A13U_RS20295, WP_001216325.1